Reactions with no subsystem in Saccharomyces cerevisiae S288C (part 112 of 128)
Subsystem of modelSCE_Inulinase (edkerk/pcSecYeastSpecies), a genome-scale metabolic model of Saccharomyces cerevisiae S288C. It holds 21267 reactions and 874 genes.

- 2 H2O + 2 GTP + YER001W_translocate_2 → H+ + 2 phosphate + 2 GDP + YER001W_translocate_3 in the cytoplasm. Biding of YER001W-SRPC-SRC to the translocator SEC61C alternative SRCPC and SRC dissociation, no gene assigned.
- 4 Glucose(3)Mannose(9)GlucoseNAc(2)-PP-dolichol + YER001W → 4 dolichyl phosphate + YER001W_G3M9 in the endoplasmic reticulum. YER001W_ERNG_NG_OSTC_complex ER N-glycosylation, no gene assigned.
- 4 H2O + YER001W_G3M9 → 4 D-glucose + YER001W_G2M9 in the endoplasmic reticulum. YER001W_ERNG_FLI_NG_Cwh41p_complex ER Glycan trimming I, no gene assigned.
- 4 H2O + YER001W_G2M9 → 4 D-glucose + YER001W_G1M9 in the endoplasmic reticulum. YER001W_ERNG_FLII_NG_Rot2p_complex ER Glycan trimming II, no gene assigned.
- 4 H2O + YER001W_G1M9 → 4 D-glucose + YER001W_M9 in the endoplasmic reticulum. YER001W_ERNG_FLIII_NG_Rot2p_complex ER Glycan trimming III, no gene assigned.
- 4 H2O + YER001W_M9 → 4 D-mannose + YER001W_M8 in the endoplasmic reticulum. YER001W_ERNG_FLIV_NG_Mns1p_complex ER demanosylation I, no gene assigned.
- H2O + GTP + YER001W_M8 → H+ + phosphate + GDP + YER001W_M8_COP_coated in the endoplasmic reticulum. YER001W_M8_COPII_TransM_ERGL1B_sec_Sec12p_Sar1p_Sec23p_Sec24p_Bet1p_Bos1p_complex Pre budding complex forming for soluble proteins, no gene assigned.
- 19 H2O + 19 ATP + YER001W_M9 → 19 H+ + 19 phosphate + 19 ADP + YER001W_M9_misf in the endoplasmic reticulum. YER001W M9 ERAD misfold sec Kar2p complex, no gene assigned.
- YER001W_M9_misf → YER001W_M9_misf_G1 in the endoplasmic reticulum. YER001W M9 ERAD2B, no gene assigned.
- 4 H2O + YER001W_M9_misf_G1 → 4 D-mannose + YER001W_M9_misf_G2 in the endoplasmic reticulum. YER001W_M9_ER demanosylation_s_ERAD3A_sec_Mns1p_complex, no gene assigned.
- 4 H2O + YER001W_M9_misf_G2 → 4 D-mannose + YER001W_M9_misf_G3 in the endoplasmic reticulum. YER001W_M9_ERNG_FL_NG_Htm1p_Pdi1P complex ER demanosylation, no gene assigned.
- YER001W_M9_misf_G3 → YER001W_M9_misf_G4 in the endoplasmic reticulum. YER001W M9 GPImisfoldII, no gene assigned.
- YER001W_M9_misf_G4 → YER001W_M9_misf_G5 in the endoplasmic reticulum. YER001W_M9_Survaliancecplx formation of misfoled protein_Yos9p_Hrd3p_Hrd1p_Usa1p_Der1p, no gene assigned.
- YER001W_M9_misf → YER001W_M9_misf2 in the endoplasmic reticulum. YER001W M9 cycle accumulation, no gene assigned.
- 190 H2O + 190 ATP + YER001W_M9_misf2 → 190 H+ + 190 phosphate + 190 ADP + YER001W_M9_misfolding_acc in the endoplasmic reticulum. YER001W M9 cycle accumulation sec acc kar2p complex, no gene assigned.
- YER008C_peptide → YER008C_folding in the cytoplasm. YER008C folding into c, no gene assigned.
- YER008C_folding → YER008C_misfolding in the cytoplasm. YER008C Misfolding, no gene assigned.
- YER008C_misfolding → YER008C_subunit in the cytoplasm. YER008C Misfolding, no gene assigned.
- 1736 H2O + 1736 ATP + YER008C_subunit → 1736 H+ + 1736 phosphate + 150 L-glutamate + 29 L-methionine + 57 L-alanine + 69 L-glutamine + 1736 ADP + 60 L-aspartate + 36 L-glycine + 73 L-arginine + 102 L-asparagine + 124 L-serine + 9 L-cysteine + 28 L-histidine + 86 L-isoleucine + 46 L-proline + 75 L-threonine + 13 L-tryptophan + 37 L-tyrosine + 132 L-leucine + 94 L-lysine + 49 L-phenylalanine + 68 L-valine in the cytoplasm. r_YER008C_subunit_degradation, no gene assigned.
- YER019C_A_peptide → YER019C_A_translocate_1 in the cytoplasm. YER019C_A_Post_translation_PSTA_sec_RAC_complex, no gene assigned.
- H2O + ATP + YER019C_A_translocate_1 → H+ + phosphate + ADP + YER019C_A_translocate_2 in the cytoplasm. YER019C_A_Post_translation_PSTA_sec_Ssa1_Ydj1_Snl1_complex, no gene assigned.
- YER019C_A_translocate_2 → YER019C_A_translocate_3 in the cytoplasm. YER019C_A_Post_translation_PSTA_sec_SEC61SEC63C_complex, no gene assigned.
- YER083C_peptide → YER083C_translocate_1 in the cytoplasm. YER083C_Post_translation_PSTA_sec_RAC_complex, no gene assigned.
- H2O + ATP + YER083C_translocate_1 → H+ + phosphate + ADP + YER083C_translocate_2 in the cytoplasm. YER083C_Post_translation_PSTA_sec_Ssa1_Ydj1_Snl1_complex, no gene assigned.
- YER083C_translocate_2 → YER083C_translocate_3 in the cytoplasm. YER083C_Post_translation_PSTA_sec_SEC61SEC63C_complex, no gene assigned.
- 2 Glucose(3)Mannose(9)GlucoseNAc(2)-PP-dolichol + YER083C → 2 dolichyl phosphate + YER083C_G3M9 in the endoplasmic reticulum. YER083C_ERNG_NG_OSTC_complex ER N-glycosylation, no gene assigned.
- 2 H2O + YER083C_G3M9 → 2 D-glucose + YER083C_G2M9 in the endoplasmic reticulum. YER083C_ERNG_FLI_NG_Cwh41p_complex ER Glycan trimming I, no gene assigned.
- 2 H2O + YER083C_G2M9 → 2 D-glucose + YER083C_G1M9 in the endoplasmic reticulum. YER083C_ERNG_FLII_NG_Rot2p_complex ER Glycan trimming II, no gene assigned.
- 2 H2O + YER083C_G1M9 → 2 D-glucose + YER083C_M9 in the endoplasmic reticulum. YER083C_ERNG_FLIII_NG_Rot2p_complex ER Glycan trimming III, no gene assigned.
- 2 H2O + YER083C_M9 → 2 D-mannose + YER083C_M8 in the endoplasmic reticulum. YER083C_ERNG_FLIV_NG_Mns1p_complex ER demanosylation I, no gene assigned.
- H2O + GTP + YER083C_M8 → H+ + phosphate + GDP + YER083C_M8_COP_coated in the endoplasmic reticulum. YER083C_M8_COPII_TransM_ERGL1B_sec_Sec12p_Sar1p_Sec23p_Sec24p_Bet1p_Bos1p_complex Pre budding complex forming for soluble proteins, no gene assigned.
- 7 H2O + 7 ATP + YER083C_M9 → 7 H+ + 7 phosphate + 7 ADP + YER083C_M9_misf in the endoplasmic reticulum. YER083C M9 ERAD misfold sec Kar2p complex, no gene assigned.
- YER083C_M9_misf → YER083C_M9_misf_G1 in the endoplasmic reticulum. YER083C M9 ERAD2B, no gene assigned.
- 2 H2O + YER083C_M9_misf_G1 → 2 D-mannose + YER083C_M9_misf_G2 in the endoplasmic reticulum. YER083C_M9_ER demanosylation_s_ERAD3A_sec_Mns1p_complex, no gene assigned.
- 2 H2O + YER083C_M9_misf_G2 → 2 D-mannose + YER083C_M9_misf_G3 in the endoplasmic reticulum. YER083C_M9_ERNG_FL_NG_Htm1p_Pdi1P complex ER demanosylation, no gene assigned.
- YER083C_M9_misf_G3 → YER083C_M9_misf_G4 in the endoplasmic reticulum. YER083C M9 GPImisfoldII, no gene assigned.
- YER083C_M9_misf_G4 → YER083C_M9_misf_G5 in the endoplasmic reticulum. YER083C M9 sec Cue1p Ubc6p Ubc7p Hrd1p Hrd3p Der1p complex, no gene assigned.
- YER083C_M9_misf_G4 → YER083C_M9_misf_G5 in the endoplasmic reticulum. YER083C M9 ERADM2 sec Cue1p Ubc6p Ubc7p Doa10p complex, no gene assigned.
- YER083C_M9_misf → YER083C_M9_misf2 in the endoplasmic reticulum. YER083C M9 cycle accumulation, no gene assigned.
- 70 H2O + 70 ATP + YER083C_M9_misf2 → 70 H+ + 70 phosphate + 70 ADP + YER083C_M9_misfolding_acc in the endoplasmic reticulum. YER083C M9 cycle accumulation sec acc kar2p complex, no gene assigned.
- YER087C_B_peptide → YER087C_B_translocate_1 in the cytoplasm. YER087C_B_Post_translation_PSTA_sec_RAC_complex, no gene assigned.
- H2O + ATP + YER087C_B_translocate_1 → H+ + phosphate + ADP + YER087C_B_translocate_2 in the cytoplasm. YER087C_B_Post_translation_PSTA_sec_Ssa1_Ydj1_Snl1_complex, no gene assigned.
- YER087C_B_translocate_2 → YER087C_B_translocate_3 in the cytoplasm. YER087C_B_Post_translation_PSTA_sec_SEC61SEC63C_complex, no gene assigned.
- YER100W_peptide → YER100W_translocate_1 in the cytoplasm. YER100W_Post_translation_PSTA_sec_RAC_complex, no gene assigned.
- H2O + ATP + YER100W_translocate_1 → H+ + phosphate + ADP + YER100W_translocate_2 in the cytoplasm. YER100W_Post_translation_PSTA_sec_Ssa1_Ydj1_Snl1_complex, no gene assigned.
- YER100W_translocate_2 → YER100W_translocate_3 in the cytoplasm. YER100W_Post_translation_PSTA_sec_SEC61SEC63C_complex, no gene assigned.
- YFL005W_peptide → YFL005W_folding in the cytoplasm. YFL005W folding into c, no gene assigned.
- YFL005W_folding → YFL005W_misfolding in the cytoplasm. YFL005W Misfolding, no gene assigned.
- YFL005W_misfolding → YFL005W_subunit in the cytoplasm. YFL005W Misfolding, no gene assigned.
- 279 H2O + 279 ATP + YFL005W_subunit → 279 H+ + 279 phosphate + 12 L-glutamate + 5 L-methionine + 11 L-alanine + 6 L-glutamine + 279 ADP + 14 L-aspartate + 20 L-glycine + 7 L-arginine + 16 L-asparagine + 19 L-serine + 3 L-cysteine + L-histidine + 19 L-isoleucine + 2 L-proline + 15 L-threonine + 2 L-tryptophan + 4 L-tyrosine + 16 L-leucine + 19 L-lysine + 10 L-phenylalanine + 15 L-valine in the cytoplasm. r_YFL005W_subunit_degradation, no gene assigned.
- YFL025C_peptide → YFL025C_translocate_1 in the cytoplasm. YFL025C_Post_translation_PSTB_sec_Sgt2_Get4_Get5_complex, no gene assigned.
- H2O + ATP + YFL025C_translocate_1 → H+ + phosphate + ADP + YFL025C_translocate_2 in the cytoplasm. YFL025C_Post_translation_PSTB_sec_Get3_complex, no gene assigned.
- YFL038C_peptide → YFL038C_translocate_1 in the cytoplasm. YFL038C_Post_translation_PSTA_sec_RAC_complex, no gene assigned.
- H2O + ATP + YFL038C_translocate_1 → H+ + phosphate + ADP + YFL038C_translocate_2 in the cytoplasm. YFL038C_Post_translation_PSTA_sec_Ssa1_Ydj1_Snl1_complex, no gene assigned.
- YFL038C_translocate_2 → YFL038C_translocate_3 in the cytoplasm. YFL038C_Post_translation_PSTA_sec_SEC61SEC63C_complex, no gene assigned.
- YFR051C_peptide → YFR051C_translocate_1 in the cytoplasm. YFR051C_Post_translation_PSTA_sec_RAC_complex, no gene assigned.
- H2O + ATP + YFR051C_translocate_1 → H+ + phosphate + ADP + YFR051C_translocate_2 in the cytoplasm. YFR051C_Post_translation_PSTA_sec_Ssa1_Ydj1_Snl1_complex, no gene assigned.
- YFR051C_translocate_2 → YFR051C_translocate_3 in the cytoplasm. YFR051C_Post_translation_PSTA_sec_SEC61SEC63C_complex, no gene assigned.
- YGL020C_peptide → YGL020C_translocate_1 in the cytoplasm. YGL020C signal peptide recognition, no gene assigned.
- YGL020C_translocate_1 → YGL020C_translocate_2 in the cytoplasm. YGL020C signal peptide recognition, no gene assigned.
- 2 H2O + 2 GTP + YGL020C_translocate_2 → H+ + 2 phosphate + 2 GDP + YGL020C_translocate_3 in the cytoplasm. Biding of YGL020C-SRPC-SRC to the translocator SEC61C SRCPC and SRC dissociation, no gene assigned.
- 2 H2O + 2 GTP + YGL020C_translocate_2 → H+ + 2 phosphate + 2 GDP + YGL020C_translocate_3 in the cytoplasm. Biding of YGL020C-SRPC-SRC to the translocator SEC61C alternative SRCPC and SRC dissociation, no gene assigned.
- YGL095C_peptide → YGL095C_folding in the cytoplasm. YGL095C folding into c, no gene assigned.
- YGL095C_folding → YGL095C_misfolding in the cytoplasm. YGL095C Misfolding, no gene assigned.
- YGL095C_misfolding → YGL095C_subunit in the cytoplasm. YGL095C Misfolding, no gene assigned.
- 750 H2O + 750 ATP + YGL095C_subunit → 750 H+ + 750 phosphate + 45 L-glutamate + 12 L-methionine + 19 L-alanine + 30 L-glutamine + 750 ADP + 39 L-aspartate + 17 L-glycine + 31 L-arginine + 37 L-asparagine + 47 L-serine + 5 L-cysteine + 11 L-histidine + 44 L-isoleucine + 16 L-proline + 31 L-threonine + 3 L-tryptophan + 19 L-tyrosine + 63 L-leucine + 45 L-lysine + 28 L-phenylalanine + 36 L-valine in the cytoplasm. r_YGL095C_subunit_degradation, no gene assigned.
- YGL137W_peptide → YGL137W_translocate_1 in the cytoplasm. YGL137W_Post_translation_PSTA_sec_RAC_complex, no gene assigned.
- H2O + ATP + YGL137W_translocate_1 → H+ + phosphate + ADP + YGL137W_translocate_2 in the cytoplasm. YGL137W_Post_translation_PSTA_sec_Ssa1_Ydj1_Snl1_complex, no gene assigned.
- YGL137W_translocate_2 → YGL137W_translocate_3 in the cytoplasm. YGL137W_Post_translation_PSTA_sec_SEC61SEC63C_complex, no gene assigned.
- YGL200C_peptide → YGL200C_translocate_1 in the cytoplasm. YGL200C signal peptide recognition, no gene assigned.
- YGL200C_translocate_1 → YGL200C_translocate_2 in the cytoplasm. YGL200C signal peptide recognition, no gene assigned.
- 2 H2O + 2 GTP + YGL200C_translocate_2 → H+ + 2 phosphate + 2 GDP + YGL200C_translocate_3 in the cytoplasm. Biding of YGL200C-SRPC-SRC to the translocator SEC61C SRCPC and SRC dissociation, no gene assigned.
- 2 H2O + 2 GTP + YGL200C_translocate_2 → H+ + 2 phosphate + 2 GDP + YGL200C_translocate_3 in the cytoplasm. Biding of YGL200C-SRPC-SRC to the translocator SEC61C alternative SRCPC and SRC dissociation, no gene assigned.
- YGL206C_peptide → YGL206C_folding in the cytoplasm. YGL206C folding into c, no gene assigned.
- YGL206C_folding → YGL206C_misfolding in the cytoplasm. YGL206C Misfolding, no gene assigned.
- YGL206C_misfolding → YGL206C_subunit in the cytoplasm. YGL206C Misfolding, no gene assigned.
- 2148 H2O + 2148 ATP + YGL206C_subunit → 2148 H+ + 2148 phosphate + 127 L-glutamate + 22 L-methionine + 127 L-alanine + 74 L-glutamine + 2148 ADP + 100 L-aspartate + 67 L-glycine + 52 L-arginine + 101 L-asparagine + 101 L-serine + 14 L-cysteine + 30 L-histidine + 128 L-isoleucine + 58 L-proline + 76 L-threonine + 14 L-tryptophan + 70 L-tyrosine + 205 L-leucine + 118 L-lysine + 67 L-phenylalanine + 103 L-valine in the cytoplasm. r_YGL206C_subunit_degradation, no gene assigned.
- YGL226C_A_peptide → YGL226C_A_translocate_1 in the cytoplasm. YGL226C_A signal peptide recognition, no gene assigned.
- YGL226C_A_translocate_1 → YGL226C_A_translocate_2 in the cytoplasm. YGL226C_A signal peptide recognition, no gene assigned.
- 2 H2O + 2 GTP + YGL226C_A_translocate_2 → H+ + 2 phosphate + 2 GDP + YGL226C_A_translocate_3 in the cytoplasm. Biding of YGL226C_A-SRPC-SRC to the translocator SEC61C SRCPC and SRC dissociation, no gene assigned.
- 2 H2O + 2 GTP + YGL226C_A_translocate_2 → H+ + 2 phosphate + 2 GDP + YGL226C_A_translocate_3 in the cytoplasm. Biding of YGL226C_A-SRPC-SRC to the translocator SEC61C alternative SRCPC and SRC dissociation, no gene assigned.
- YGL233W_peptide → YGL233W_folding in the cytoplasm. YGL233W folding into c, no gene assigned.
- YGL233W_folding → YGL233W_misfolding in the cytoplasm. YGL233W Misfolding, no gene assigned.
- YGL233W_misfolding → YGL233W_subunit in the cytoplasm. YGL233W Misfolding, no gene assigned.
- 1183 H2O + 1183 ATP + YGL233W_subunit → 1183 H+ + 1183 phosphate + 72 L-glutamate + 25 L-methionine + 35 L-alanine + 40 L-glutamine + 1183 ADP + 62 L-aspartate + 23 L-glycine + 30 L-arginine + 62 L-asparagine + 78 L-serine + 7 L-cysteine + 10 L-histidine + 77 L-isoleucine + 33 L-proline + 52 L-threonine + 7 L-tryptophan + 26 L-tyrosine + 117 L-leucine + 63 L-lysine + 57 L-phenylalanine + 35 L-valine in the cytoplasm. r_YGL233W_subunit_degradation, no gene assigned.
- YGR048W_peptide → YGR048W_translocate_1 in the cytoplasm. YGR048W_Post_translation_PSTA_sec_RAC_complex, no gene assigned.
- H2O + ATP + YGR048W_translocate_1 → H+ + phosphate + ADP + YGR048W_translocate_2 in the cytoplasm. YGR048W_Post_translation_PSTA_sec_Ssa1_Ydj1_Snl1_complex, no gene assigned.
- YGR048W_translocate_2 → YGR048W_translocate_3 in the cytoplasm. YGR048W_Post_translation_PSTA_sec_SEC61SEC63C_complex, no gene assigned.
- YGR167W_peptide → YGR167W_folding in the cytoplasm. YGR167W folding into c, no gene assigned.
- YGR167W_folding → YGR167W_misfolding in the cytoplasm. YGR167W Misfolding, no gene assigned.
- YGR167W_misfolding → YGR167W_subunit in the cytoplasm. YGR167W Misfolding, no gene assigned.
- 302 H2O + 302 ATP + YGR167W_subunit → 302 H+ + 302 phosphate + 28 L-glutamate + 2 L-methionine + 19 L-alanine + 13 L-glutamine + 302 ADP + 36 L-aspartate + 11 L-glycine + 10 L-arginine + 12 L-asparagine + 14 L-serine + 2 L-histidine + 12 L-isoleucine + 6 L-proline + 9 L-threonine + 2 L-tryptophan + 2 L-tyrosine + 15 L-leucine + 23 L-lysine + 12 L-phenylalanine + 6 L-valine in the cytoplasm. r_YGR167W_subunit_degradation, no gene assigned.
- YGR199W_peptide → YGR199W_translocate_1 in the cytoplasm. YGR199W_Post_translation_PSTA_sec_RAC_complex, no gene assigned.
- H2O + ATP + YGR199W_translocate_1 → H+ + phosphate + ADP + YGR199W_translocate_2 in the cytoplasm. YGR199W_Post_translation_PSTA_sec_Ssa1_Ydj1_Snl1_complex, no gene assigned.
- YGR199W_translocate_2 → YGR199W_translocate_3 in the cytoplasm. YGR199W_Post_translation_PSTA_sec_SEC61SEC63C_complex, no gene assigned.
- 3 Glucose(3)Mannose(9)GlucoseNAc(2)-PP-dolichol + YGR199W → 3 dolichyl phosphate + YGR199W_G3M9 in the endoplasmic reticulum. YGR199W_ERNG_NG_OSTC_complex ER N-glycosylation, no gene assigned.
- 3 H2O + YGR199W_G3M9 → 3 D-glucose + YGR199W_G2M9 in the endoplasmic reticulum. YGR199W_ERNG_FLI_NG_Cwh41p_complex ER Glycan trimming I, no gene assigned.
- 3 H2O + YGR199W_G2M9 → 3 D-glucose + YGR199W_G1M9 in the endoplasmic reticulum. YGR199W_ERNG_FLII_NG_Rot2p_complex ER Glycan trimming II, no gene assigned.
- 3 H2O + YGR199W_G1M9 → 3 D-glucose + YGR199W_M9 in the endoplasmic reticulum. YGR199W_ERNG_FLIII_NG_Rot2p_complex ER Glycan trimming III, no gene assigned.
- 3 H2O + YGR199W_M9 → 3 D-mannose + YGR199W_M8 in the endoplasmic reticulum. YGR199W_ERNG_FLIV_NG_Mns1p_complex ER demanosylation I, no gene assigned.
- H2O + GTP + YGR199W_M8 → H+ + phosphate + GDP + YGR199W_M8_COP_coated in the endoplasmic reticulum. YGR199W_M8_COPII_TransM_ERGL1B_sec_Sec12p_Sar1p_Sec23p_Sec24p_Bet1p_Bos1p_complex Pre budding complex forming for soluble proteins, no gene assigned.
- 19 H2O + 19 ATP + YGR199W_M9 → 19 H+ + 19 phosphate + 19 ADP + YGR199W_M9_misf in the endoplasmic reticulum. YGR199W M9 ERAD misfold sec Kar2p complex, no gene assigned.
- YGR199W_M9_misf → YGR199W_M9_misf_G1 in the endoplasmic reticulum. YGR199W M9 ERAD2B, no gene assigned.
- 3 H2O + YGR199W_M9_misf_G1 → 3 D-mannose + YGR199W_M9_misf_G2 in the endoplasmic reticulum. YGR199W_M9_ER demanosylation_s_ERAD3A_sec_Mns1p_complex, no gene assigned.
- 3 H2O + YGR199W_M9_misf_G2 → 3 D-mannose + YGR199W_M9_misf_G3 in the endoplasmic reticulum. YGR199W_M9_ERNG_FL_NG_Htm1p_Pdi1P complex ER demanosylation, no gene assigned.
- YGR199W_M9_misf_G3 → YGR199W_M9_misf_G4 in the endoplasmic reticulum. YGR199W M9 GPImisfoldII, no gene assigned.
- YGR199W_M9_misf_G4 → YGR199W_M9_misf_G5 in the endoplasmic reticulum. YGR199W M9 sec Cue1p Ubc6p Ubc7p Hrd1p Hrd3p Der1p complex, no gene assigned.
- YGR199W_M9_misf_G4 → YGR199W_M9_misf_G5 in the endoplasmic reticulum. YGR199W M9 ERADM2 sec Cue1p Ubc6p Ubc7p Doa10p complex, no gene assigned.
- YGR199W_M9_misf → YGR199W_M9_misf2 in the endoplasmic reticulum. YGR199W M9 cycle accumulation, no gene assigned.
- 190 H2O + 190 ATP + YGR199W_M9_misf2 → 190 H+ + 190 phosphate + 190 ADP + YGR199W_M9_misfolding_acc in the endoplasmic reticulum. YGR199W M9 cycle accumulation sec acc kar2p complex, no gene assigned.
- YGR261C_peptide → YGR261C_folding in the cytoplasm. YGR261C folding into c, no gene assigned.
- YGR261C_folding → YGR261C_misfolding in the cytoplasm. YGR261C Misfolding, no gene assigned.
- YGR261C_misfolding → YGR261C_subunit in the cytoplasm. YGR261C Misfolding, no gene assigned.
- 1051 H2O + 1051 ATP + YGR261C_subunit → 1051 H+ + 1051 phosphate + 52 L-glutamate + 18 L-methionine + 48 L-alanine + 28 L-glutamine + 1051 ADP + 54 L-aspartate + 23 L-glycine + 35 L-arginine + 44 L-asparagine + 94 L-serine + 12 L-cysteine + 15 L-histidine + 59 L-isoleucine + 29 L-proline + 40 L-threonine + 6 L-tryptophan + 34 L-tyrosine + 89 L-leucine + 55 L-lysine + 29 L-phenylalanine + 46 L-valine in the cytoplasm. r_YGR261C_subunit_degradation, no gene assigned.
- YGR284C_peptide → YGR284C_translocate_1 in the cytoplasm. YGR284C_Post_translation_PSTA_sec_RAC_complex, no gene assigned.
- H2O + ATP + YGR284C_translocate_1 → H+ + phosphate + ADP + YGR284C_translocate_2 in the cytoplasm. YGR284C_Post_translation_PSTA_sec_Ssa1_Ydj1_Snl1_complex, no gene assigned.
- YGR284C_translocate_2 → YGR284C_translocate_3 in the cytoplasm. YGR284C_Post_translation_PSTA_sec_SEC61SEC63C_complex, no gene assigned.
- YGR285C_peptide → YGR285C_folding in the cytoplasm. YGR285C folding into c, no gene assigned.
- YGR285C_folding → YGR285C_misfolding in the cytoplasm. YGR285C Misfolding, no gene assigned.
- YGR285C_misfolding → YGR285C_subunit in the cytoplasm. YGR285C Misfolding, no gene assigned.
- 562 H2O + 562 ATP + YGR285C_subunit → 562 H+ + 562 phosphate + 42 L-glutamate + 4 L-methionine + 56 L-alanine + 10 L-glutamine + 562 ADP + 38 L-aspartate + 13 L-glycine + 26 L-arginine + 14 L-asparagine + 30 L-serine + L-cysteine + 7 L-histidine + 14 L-isoleucine + 15 L-proline + 22 L-threonine + 6 L-tryptophan + 9 L-tyrosine + 25 L-leucine + 56 L-lysine + 22 L-phenylalanine + 24 L-valine in the cytoplasm. r_YGR285C_subunit_degradation, no gene assigned.
- YHR064C_peptide → YHR064C_folding in the cytoplasm. YHR064C folding into c, no gene assigned.
- YHR064C_folding → YHR064C_misfolding in the cytoplasm. YHR064C Misfolding, no gene assigned.
- YHR064C_misfolding → YHR064C_subunit in the cytoplasm. YHR064C Misfolding, no gene assigned.
- 699 H2O + 699 ATP + YHR064C_subunit → 699 H+ + 699 phosphate + 44 L-glutamate + 4 L-methionine + 57 L-alanine + 15 L-glutamine + 699 ADP + 34 L-aspartate + 36 L-glycine + 16 L-arginine + 33 L-asparagine + 36 L-serine + 2 L-cysteine + 9 L-histidine + 37 L-isoleucine + 24 L-proline + 27 L-threonine + L-tryptophan + 12 L-tyrosine + 51 L-leucine + 39 L-lysine + 22 L-phenylalanine + 40 L-valine in the cytoplasm. r_YHR064C_subunit_degradation, no gene assigned.
- YHR108W_peptide → YHR108W_translocate_1 in the cytoplasm. YHR108W_Post_translation_PSTA_sec_RAC_complex, no gene assigned.
- H2O + ATP + YHR108W_translocate_1 → H+ + phosphate + ADP + YHR108W_translocate_2 in the cytoplasm. YHR108W_Post_translation_PSTA_sec_Ssa1_Ydj1_Snl1_complex, no gene assigned.
- YHR108W_translocate_2 → YHR108W_translocate_3 in the cytoplasm. YHR108W_Post_translation_PSTA_sec_SEC61SEC63C_complex, no gene assigned.
- YHR188C_peptide → YHR188C_translocate_1 in the cytoplasm. YHR188C signal peptide recognition, no gene assigned.
- YHR188C_translocate_1 → YHR188C_translocate_2 in the cytoplasm. YHR188C signal peptide recognition, no gene assigned.
- 2 H2O + 2 GTP + YHR188C_translocate_2 → H+ + 2 phosphate + 2 GDP + YHR188C_translocate_3 in the cytoplasm. Biding of YHR188C-SRPC-SRC to the translocator SEC61C SRCPC and SRC dissociation, no gene assigned.
- 2 H2O + 2 GTP + YHR188C_translocate_2 → H+ + 2 phosphate + 2 GDP + YHR188C_translocate_3 in the cytoplasm. Biding of YHR188C-SRPC-SRC to the translocator SEC61C alternative SRCPC and SRC dissociation, no gene assigned.
- YHR204W_peptide → YHR204W_translocate_1 in the cytoplasm. YHR204W signal peptide recognition, no gene assigned.
- YHR204W_translocate_1 → YHR204W_translocate_2 in the cytoplasm. YHR204W signal peptide recognition, no gene assigned.
- 2 H2O + 2 GTP + YHR204W_translocate_2 → H+ + 2 phosphate + 2 GDP + YHR204W_translocate_3 in the cytoplasm. Biding of YHR204W-SRPC-SRC to the translocator SEC61C SRCPC and SRC dissociation, no gene assigned.
- 2 H2O + 2 GTP + YHR204W_translocate_2 → H+ + 2 phosphate + 2 GDP + YHR204W_translocate_3 in the cytoplasm. Biding of YHR204W-SRPC-SRC to the translocator SEC61C alternative SRCPC and SRC dissociation, no gene assigned.
- 4 Glucose(3)Mannose(9)GlucoseNAc(2)-PP-dolichol + YHR204W → 4 dolichyl phosphate + YHR204W_G3M9 in the endoplasmic reticulum. YHR204W_ERNG_NG_OSTC_complex ER N-glycosylation, no gene assigned.
- 4 H2O + YHR204W_G3M9 → 4 D-glucose + YHR204W_G2M9 in the endoplasmic reticulum. YHR204W_ERNG_FLI_NG_Cwh41p_complex ER Glycan trimming I, no gene assigned.
- 4 H2O + YHR204W_G2M9 → 4 D-glucose + YHR204W_G1M9 in the endoplasmic reticulum. YHR204W_ERNG_FLII_NG_Rot2p_complex ER Glycan trimming II, no gene assigned.
- 4 H2O + YHR204W_G1M9 → 4 D-glucose + YHR204W_M9 in the endoplasmic reticulum. YHR204W_ERNG_FLIII_NG_Rot2p_complex ER Glycan trimming III, no gene assigned.
- 4 H2O + YHR204W_M9 → 4 D-mannose + YHR204W_M8 in the endoplasmic reticulum. YHR204W_ERNG_FLIV_NG_Mns1p_complex ER demanosylation I, no gene assigned.
- H2O + GTP + YHR204W_M8 → H+ + phosphate + GDP + YHR204W_M8_COP_coated in the endoplasmic reticulum. YHR204W_M8_s_COPII_normal_ERGL1A_sec_Sec12p_Sar1p_Sec23p_Sec24p_Erv29p_Bet1p_Bos1p_complex Pre budding complex forming for soluble proteins, no gene assigned.
- 20 H2O + 20 ATP + YHR204W_M9 → 20 H+ + 20 phosphate + 20 ADP + YHR204W_M9_misf in the endoplasmic reticulum. YHR204W M9 ERAD misfold sec Kar2p complex, no gene assigned.
- YHR204W_M9_misf → YHR204W_M9_misf_G1 in the endoplasmic reticulum. YHR204W M9 ERAD2B, no gene assigned.
- 4 H2O + YHR204W_M9_misf_G1 → 4 D-mannose + YHR204W_M9_misf_G2 in the endoplasmic reticulum. YHR204W_M9_ER demanosylation_s_ERAD3A_sec_Mns1p_complex, no gene assigned.
- 4 H2O + YHR204W_M9_misf_G2 → 4 D-mannose + YHR204W_M9_misf_G3 in the endoplasmic reticulum. YHR204W_M9_ERNG_FL_NG_Htm1p_Pdi1P complex ER demanosylation, no gene assigned.
- YHR204W_M9_misf_G3 → YHR204W_M9_misf_G4 in the endoplasmic reticulum. YHR204W M9 GPImisfoldII, no gene assigned.
- YHR204W_M9_misf_G4 → YHR204W_M9_misf_G5 in the endoplasmic reticulum. YHR204W_M9_Survaliancecplx formation of misfoled protein_Yos9p_Hrd3p_Hrd1p_Usa1p_Der1p, no gene assigned.
- YHR204W_M9_misf → YHR204W_M9_misf2 in the endoplasmic reticulum. YHR204W M9 cycle accumulation, no gene assigned.
- 200 H2O + 200 ATP + YHR204W_M9_misf2 → 200 H+ + 200 phosphate + 200 ADP + YHR204W_M9_misfolding_acc in the endoplasmic reticulum. YHR204W M9 cycle accumulation sec acc kar2p complex, no gene assigned.
- YIL004C_peptide → YIL004C_translocate_1 in the cytoplasm. YIL004C_Post_translation_PSTA_sec_RAC_complex, no gene assigned.
- H2O + ATP + YIL004C_translocate_1 → H+ + phosphate + ADP + YIL004C_translocate_2 in the cytoplasm. YIL004C_Post_translation_PSTA_sec_Ssa1_Ydj1_Snl1_complex, no gene assigned.
- YIL004C_translocate_2 → YIL004C_translocate_3 in the cytoplasm. YIL004C_Post_translation_PSTA_sec_SEC61SEC63C_complex, no gene assigned.
- YIL016W_peptide → YIL016W_translocate_1 in the cytoplasm. YIL016W signal peptide recognition, no gene assigned.
- YIL016W_translocate_1 → YIL016W_translocate_2 in the cytoplasm. YIL016W signal peptide recognition, no gene assigned.
- 2 H2O + 2 GTP + YIL016W_translocate_2 → H+ + 2 phosphate + 2 GDP + YIL016W_translocate_3 in the cytoplasm. Biding of YIL016W-SRPC-SRC to the translocator SEC61C SRCPC and SRC dissociation, no gene assigned.
- 2 H2O + 2 GTP + YIL016W_translocate_2 → H+ + 2 phosphate + 2 GDP + YIL016W_translocate_3 in the cytoplasm. Biding of YIL016W-SRPC-SRC to the translocator SEC61C alternative SRCPC and SRC dissociation, no gene assigned.
- YIL030C_peptide → YIL030C_translocate_1 in the cytoplasm. YIL030C_Post_translation_PSTA_sec_RAC_complex, no gene assigned.
- H2O + ATP + YIL030C_translocate_1 → H+ + phosphate + ADP + YIL030C_translocate_2 in the cytoplasm. YIL030C_Post_translation_PSTA_sec_Ssa1_Ydj1_Snl1_complex, no gene assigned.
- YIL030C_translocate_2 → YIL030C_translocate_3 in the cytoplasm. YIL030C_Post_translation_PSTA_sec_SEC61SEC63C_complex, no gene assigned.
- YIL039W_peptide → YIL039W_translocate_1 in the cytoplasm. YIL039W signal peptide recognition, no gene assigned.
- YIL039W_translocate_1 → YIL039W_translocate_2 in the cytoplasm. YIL039W signal peptide recognition, no gene assigned.
- 2 H2O + 2 GTP + YIL039W_translocate_2 → H+ + 2 phosphate + 2 GDP + YIL039W_translocate_3 in the cytoplasm. Biding of YIL039W-SRPC-SRC to the translocator SEC61C SRCPC and SRC dissociation, no gene assigned.
- 2 H2O + 2 GTP + YIL039W_translocate_2 → H+ + 2 phosphate + 2 GDP + YIL039W_translocate_3 in the cytoplasm. Biding of YIL039W-SRPC-SRC to the translocator SEC61C alternative SRCPC and SRC dissociation, no gene assigned.
- 5 Glucose(3)Mannose(9)GlucoseNAc(2)-PP-dolichol + YIL039W → 5 dolichyl phosphate + YIL039W_G3M9 in the endoplasmic reticulum. YIL039W_ERNG_NG_OSTC_complex ER N-glycosylation, no gene assigned.
- 5 H2O + YIL039W_G3M9 → 5 D-glucose + YIL039W_G2M9 in the endoplasmic reticulum. YIL039W_ERNG_FLI_NG_Cwh41p_complex ER Glycan trimming I, no gene assigned.
- 5 H2O + YIL039W_G2M9 → 5 D-glucose + YIL039W_G1M9 in the endoplasmic reticulum. YIL039W_ERNG_FLII_NG_Rot2p_complex ER Glycan trimming II, no gene assigned.
- 5 H2O + YIL039W_G1M9 → 5 D-glucose + YIL039W_M9 in the endoplasmic reticulum. YIL039W_ERNG_FLIII_NG_Rot2p_complex ER Glycan trimming III, no gene assigned.
- 5 H2O + YIL039W_M9 → 5 D-mannose + YIL039W_M8 in the endoplasmic reticulum. YIL039W_ERNG_FLIV_NG_Mns1p_complex ER demanosylation I, no gene assigned.
- H2O + GTP + YIL039W_M8 → H+ + phosphate + GDP + YIL039W_M8_COP_coated in the endoplasmic reticulum. YIL039W_M8_COPII_TransM_ERGL1B_sec_Sec12p_Sar1p_Sec23p_Sec24p_Bet1p_Bos1p_complex Pre budding complex forming for soluble proteins, no gene assigned.
- 12 H2O + 12 ATP + YIL039W_M9 → 12 H+ + 12 phosphate + 12 ADP + YIL039W_M9_misf in the endoplasmic reticulum. YIL039W M9 ERAD misfold sec Kar2p complex, no gene assigned.
- YIL039W_M9_misf → YIL039W_M9_misf_G1 in the endoplasmic reticulum. YIL039W M9 ERAD2B, no gene assigned.
- 5 H2O + YIL039W_M9_misf_G1 → 5 D-mannose + YIL039W_M9_misf_G2 in the endoplasmic reticulum. YIL039W_M9_ER demanosylation_s_ERAD3A_sec_Mns1p_complex, no gene assigned.
- 5 H2O + YIL039W_M9_misf_G2 → 5 D-mannose + YIL039W_M9_misf_G3 in the endoplasmic reticulum. YIL039W_M9_ERNG_FL_NG_Htm1p_Pdi1P complex ER demanosylation, no gene assigned.
- YIL039W_M9_misf_G3 → YIL039W_M9_misf_G4 in the endoplasmic reticulum. YIL039W M9 GPImisfoldII, no gene assigned.
- YIL039W_M9_misf_G4 → YIL039W_M9_misf_G5 in the endoplasmic reticulum. YIL039W M9 sec Cue1p Ubc6p Ubc7p Hrd1p Hrd3p Der1p complex, no gene assigned.
- YIL039W_M9_misf_G4 → YIL039W_M9_misf_G5 in the endoplasmic reticulum. YIL039W M9 ERADM2 sec Cue1p Ubc6p Ubc7p Doa10p complex, no gene assigned.
- YIL039W_M9_misf → YIL039W_M9_misf2 in the endoplasmic reticulum. YIL039W M9 cycle accumulation, no gene assigned.
- 120 H2O + 120 ATP + YIL039W_M9_misf2 → 120 H+ + 120 phosphate + 120 ADP + YIL039W_M9_misfolding_acc in the endoplasmic reticulum. YIL039W M9 cycle accumulation sec acc kar2p complex, no gene assigned.
- YIL068C_peptide → YIL068C_folding in the cytoplasm. YIL068C folding into c, no gene assigned.
- YIL068C_folding → YIL068C_misfolding in the cytoplasm. YIL068C Misfolding, no gene assigned.
- YIL068C_misfolding → YIL068C_subunit in the cytoplasm. YIL068C Misfolding, no gene assigned.
- 1046 H2O + 1046 ATP + YIL068C_subunit → 1046 H+ + 1046 phosphate + 76 L-glutamate + 22 L-methionine + 35 L-alanine + 36 L-glutamine + 1046 ADP + 56 L-aspartate + 30 L-glycine + 32 L-arginine + 39 L-asparagine + 52 L-serine + 9 L-cysteine + 12 L-histidine + 68 L-isoleucine + 18 L-proline + 42 L-threonine + 7 L-tryptophan + 30 L-tyrosine + 83 L-leucine + 68 L-lysine + 42 L-phenylalanine + 49 L-valine in the cytoplasm. r_YIL068C_subunit_degradation, no gene assigned.
- YIL076W_peptide → YIL076W_translocate_1 in the cytoplasm. YIL076W_Post_translation_PSTA_sec_RAC_complex, no gene assigned.
- H2O + ATP + YIL076W_translocate_1 → H+ + phosphate + ADP + YIL076W_translocate_2 in the cytoplasm. YIL076W_Post_translation_PSTA_sec_Ssa1_Ydj1_Snl1_complex, no gene assigned.
- YIL076W_translocate_2 → YIL076W_translocate_3 in the cytoplasm. YIL076W_Post_translation_PSTA_sec_SEC61SEC63C_complex, no gene assigned.
- YIL109C_peptide → YIL109C_folding in the cytoplasm. YIL109C folding into c, no gene assigned.
- YIL109C_folding → YIL109C_misfolding in the cytoplasm. YIL109C Misfolding, no gene assigned.
- YIL109C_misfolding → YIL109C_subunit in the cytoplasm. YIL109C Misfolding, no gene assigned.
- 1203 H2O + 1203 ATP + YIL109C_subunit → 1203 H+ + 1203 phosphate + 41 L-glutamate + 38 L-methionine + 66 L-alanine + 58 L-glutamine + 1203 ADP + 52 L-aspartate + 41 L-glycine + 46 L-arginine + 56 L-asparagine + 74 L-serine + 14 L-cysteine + 18 L-histidine + 57 L-isoleucine + 69 L-proline + 44 L-threonine + 3 L-tryptophan + 34 L-tyrosine + 93 L-leucine + 34 L-lysine + 35 L-phenylalanine + 54 L-valine in the cytoplasm. r_YIL109C_subunit_degradation, no gene assigned.
- YIR022W_peptide → YIR022W_translocate_1 in the cytoplasm. YIR022W signal peptide recognition, no gene assigned.
- YIR022W_translocate_1 → YIR022W_translocate_2 in the cytoplasm. YIR022W signal peptide recognition, no gene assigned.
- 2 H2O + 2 GTP + YIR022W_translocate_2 → H+ + 2 phosphate + 2 GDP + YIR022W_translocate_3 in the cytoplasm. Biding of YIR022W-SRPC-SRC to the translocator SEC61C SRCPC and SRC dissociation, no gene assigned.
- 2 H2O + 2 GTP + YIR022W_translocate_2 → H+ + 2 phosphate + 2 GDP + YIR022W_translocate_3 in the cytoplasm. Biding of YIR022W-SRPC-SRC to the translocator SEC61C alternative SRCPC and SRC dissociation, no gene assigned.
- Glucose(3)Mannose(9)GlucoseNAc(2)-PP-dolichol + YIR022W → dolichyl phosphate + YIR022W_G3M9 in the endoplasmic reticulum. YIR022W_ERNG_NG_OSTC_complex ER N-glycosylation, no gene assigned.
- H2O + YIR022W_G3M9 → D-glucose + YIR022W_G2M9 in the endoplasmic reticulum. YIR022W_ERNG_FLI_NG_Cwh41p_complex ER Glycan trimming I, no gene assigned.
- H2O + YIR022W_G2M9 → D-glucose + YIR022W_G1M9 in the endoplasmic reticulum. YIR022W_ERNG_FLII_NG_Rot2p_complex ER Glycan trimming II, no gene assigned.
- H2O + YIR022W_G1M9 → D-glucose + YIR022W_M9 in the endoplasmic reticulum. YIR022W_ERNG_FLIII_NG_Rot2p_complex ER Glycan trimming III, no gene assigned.
- H2O + YIR022W_M9 → D-mannose + YIR022W_M8 in the endoplasmic reticulum. YIR022W_ERNG_FLIV_NG_Mns1p_complex ER demanosylation I, no gene assigned.
- H2O + GTP + YIR022W_M8 → H+ + phosphate + GDP + YIR022W_M8_COP_coated in the endoplasmic reticulum. YIR022W_M8_COPII_TransM_ERGL1B_sec_Sec12p_Sar1p_Sec23p_Sec24p_Bet1p_Bos1p_complex Pre budding complex forming for soluble proteins, no gene assigned.
- 4 H2O + 4 ATP + YIR022W_M9 → 4 H+ + 4 phosphate + 4 ADP + YIR022W_M9_misf in the endoplasmic reticulum. YIR022W M9 ERAD misfold sec Kar2p complex, no gene assigned.
- YIR022W_M9_misf → YIR022W_M9_misf_G1 in the endoplasmic reticulum. YIR022W M9 ERAD2B, no gene assigned.
- H2O + YIR022W_M9_misf_G1 → D-mannose + YIR022W_M9_misf_G2 in the endoplasmic reticulum. YIR022W_M9_ER demanosylation_s_ERAD3A_sec_Mns1p_complex, no gene assigned.
- H2O + YIR022W_M9_misf_G2 → D-mannose + YIR022W_M9_misf_G3 in the endoplasmic reticulum. YIR022W_M9_ERNG_FL_NG_Htm1p_Pdi1P complex ER demanosylation, no gene assigned.
- YIR022W_M9_misf_G3 → YIR022W_M9_misf_G4 in the endoplasmic reticulum. YIR022W M9 GPImisfoldII, no gene assigned.
- YIR022W_M9_misf_G4 → YIR022W_M9_misf_G5 in the endoplasmic reticulum. YIR022W M9 sec Cue1p Ubc6p Ubc7p Hrd1p Hrd3p Der1p complex, no gene assigned.
- YIR022W_M9_misf_G4 → YIR022W_M9_misf_G5 in the endoplasmic reticulum. YIR022W M9 ERADM2 sec Cue1p Ubc6p Ubc7p Doa10p complex, no gene assigned.
- YIR022W_M9_misf → YIR022W_M9_misf2 in the endoplasmic reticulum. YIR022W M9 cycle accumulation, no gene assigned.
- 40 H2O + 40 ATP + YIR022W_M9_misf2 → 40 H+ + 40 phosphate + 40 ADP + YIR022W_M9_misfolding_acc in the endoplasmic reticulum. YIR022W M9 cycle accumulation sec acc kar2p complex, no gene assigned.
- YJL002C_peptide → YJL002C_translocate_1 in the cytoplasm. YJL002C signal peptide recognition, no gene assigned.
- YJL002C_translocate_1 → YJL002C_translocate_2 in the cytoplasm. YJL002C signal peptide recognition, no gene assigned.
- 2 H2O + 2 GTP + YJL002C_translocate_2 → H+ + 2 phosphate + 2 GDP + YJL002C_translocate_3 in the cytoplasm. Biding of YJL002C-SRPC-SRC to the translocator SEC61C SRCPC and SRC dissociation, no gene assigned.
- 2 H2O + 2 GTP + YJL002C_translocate_2 → H+ + 2 phosphate + 2 GDP + YJL002C_translocate_3 in the cytoplasm. Biding of YJL002C-SRPC-SRC to the translocator SEC61C alternative SRCPC and SRC dissociation, no gene assigned.
- 5 Glucose(3)Mannose(9)GlucoseNAc(2)-PP-dolichol + YJL002C → 5 dolichyl phosphate + YJL002C_G3M9 in the endoplasmic reticulum. YJL002C_ERNG_NG_OSTC_complex ER N-glycosylation, no gene assigned.
- 5 H2O + YJL002C_G3M9 → 5 D-glucose + YJL002C_G2M9 in the endoplasmic reticulum. YJL002C_ERNG_FLI_NG_Cwh41p_complex ER Glycan trimming I, no gene assigned.
- 5 H2O + YJL002C_G2M9 → 5 D-glucose + YJL002C_G1M9 in the endoplasmic reticulum. YJL002C_ERNG_FLII_NG_Rot2p_complex ER Glycan trimming II, no gene assigned.
- 5 H2O + YJL002C_G1M9 → 5 D-glucose + YJL002C_M9 in the endoplasmic reticulum. YJL002C_ERNG_FLIII_NG_Rot2p_complex ER Glycan trimming III, no gene assigned.
- 5 H2O + YJL002C_M9 → 5 D-mannose + YJL002C_M8 in the endoplasmic reticulum. YJL002C_ERNG_FLIV_NG_Mns1p_complex ER demanosylation I, no gene assigned.
- H2O + GTP + YJL002C_M8 → H+ + phosphate + GDP + YJL002C_M8_COP_coated in the endoplasmic reticulum. YJL002C_M8_COPII_TransM_ERGL1B_sec_Sec12p_Sar1p_Sec23p_Sec24p_Bet1p_Bos1p_complex Pre budding complex forming for soluble proteins, no gene assigned.
- 12 H2O + 12 ATP + YJL002C_M9 → 12 H+ + 12 phosphate + 12 ADP + YJL002C_M9_misf in the endoplasmic reticulum. YJL002C M9 ERAD misfold sec Kar2p complex, no gene assigned.
- YJL002C_M9_misf → YJL002C_M9_misf_G1 in the endoplasmic reticulum. YJL002C M9 ERAD2B, no gene assigned.
- 5 H2O + YJL002C_M9_misf_G1 → 5 D-mannose + YJL002C_M9_misf_G2 in the endoplasmic reticulum. YJL002C_M9_ER demanosylation_s_ERAD3A_sec_Mns1p_complex, no gene assigned.
- 5 H2O + YJL002C_M9_misf_G2 → 5 D-mannose + YJL002C_M9_misf_G3 in the endoplasmic reticulum. YJL002C_M9_ERNG_FL_NG_Htm1p_Pdi1P complex ER demanosylation, no gene assigned.
- YJL002C_M9_misf_G3 → YJL002C_M9_misf_G4 in the endoplasmic reticulum. YJL002C M9 GPImisfoldII, no gene assigned.
- YJL002C_M9_misf_G4 → YJL002C_M9_misf_G5 in the endoplasmic reticulum. YJL002C M9 sec Cue1p Ubc6p Ubc7p Hrd1p Hrd3p Der1p complex, no gene assigned.
- YJL002C_M9_misf_G4 → YJL002C_M9_misf_G5 in the endoplasmic reticulum. YJL002C M9 ERADM2 sec Cue1p Ubc6p Ubc7p Doa10p complex, no gene assigned.
- YJL002C_M9_misf → YJL002C_M9_misf2 in the endoplasmic reticulum. YJL002C M9 cycle accumulation, no gene assigned.
- 120 H2O + 120 ATP + YJL002C_M9_misf2 → 120 H+ + 120 phosphate + 120 ADP + YJL002C_M9_misfolding_acc in the endoplasmic reticulum. YJL002C M9 cycle accumulation sec acc kar2p complex, no gene assigned.
- YJL024C_peptide → YJL024C_folding in the cytoplasm. YJL024C folding into c, no gene assigned.